Pseudomonas_aeruginosa_H5708_SEED_model (liaochen1988/Source_code_for_Pseudomonas_Metabolomics_Paper): Glycerolipid metabolism
Organism: Pseudomonas aeruginosa
4 reactions and 18 genes.
The model file names no subsystems; reactions are grouped by the subsystem or pathway that their identifiers have in BiGG, VMH, KEGG or MetaCyc, so a group may be only a fragment of its pathway.

1. ATP:glycerol 3-phosphotransferase (rxn00615_c0), EC 2.7.1.30
   ATP + Glycerol <-> ADP + H+ + Glycerol-3-phosphate  (cytosol_0)
   Genes: fig|287.6619.peg.1422 or fig|287.6619.peg.1971 or fig|287.6619.peg.1425

2. Glycerol:NAD+ oxidoreductase (rxn00763_c0), EC 1.1.1.-, 1.1.1.1, 1.1.1.21
   NAD + Glycerol <-> NADH + H+ + D-Glyceraldehyde  (cytosol_0)
   Genes: fig|287.6619.peg.3050 or fig|287.6619.peg.4073 or fig|287.6619.peg.5772 or fig|287.6619.peg.5523 or fig|287.6619.peg.2856 or fig|287.6619.peg.3185

3. D-Glyceraldehyde:NAD+ oxidoreductase (rxn01286_c0), EC 1.2.1.3
   H2O + NAD + D-Glyceraldehyde -> NADH + 2 H+ + Glycerate  (cytosol_0)
   Genes: fig|287.6619.peg.5653 or fig|287.6619.peg.3042 or fig|287.6619.peg.3192 or fig|287.6619.peg.228 or fig|287.6619.peg.3043 or fig|287.6619.peg.407 or fig|287.6619.peg.968 or fig|287.6619.peg.802

4. propane-1,3-diol:NAD+ 1-oxidoreductase (rxn02235_c0), EC 1.1.1.202
   NAD + 1,3-Propanediol <-> NADH + H+ + 3-Hydroxypropanal  (cytosol_0)
   Genes: fig|287.6619.peg.2923 or fig|287.6619.peg.2923

Genes: fig|287.6619.peg.1422, fig|287.6619.peg.1971, fig|287.6619.peg.1425, fig|287.6619.peg.3050, fig|287.6619.peg.4073, fig|287.6619.peg.5772, fig|287.6619.peg.5523, fig|287.6619.peg.2856, fig|287.6619.peg.3185, fig|287.6619.peg.2923, fig|287.6619.peg.5653, fig|287.6619.peg.3042, fig|287.6619.peg.3192, fig|287.6619.peg.228, fig|287.6619.peg.3043, fig|287.6619.peg.407, fig|287.6619.peg.968, fig|287.6619.peg.802